One subsystem of GFM_TBepimetabat4163_SEED_model (celawson87/reverseEcology), a genome-scale metabolic model of an organism or community that the file does not name: 6 reactions and 5 genes.
The model file names no subsystems; reactions are grouped by the subsystem or pathway that their identifiers have in BiGG, VMH, KEGG or MetaCyc, so a group may be only a fragment of its pathway.

1. N-Succinyl-LL-2,6-diaminoheptanedioate amidohydrolase, EC 3.5.1.18
   N-Succinyl-L-2,6-diaminopimelate + H2O ⇌ LL-2,6-Diaminopimelate + Succinate  (cytosol_0)
   Genes: kb|g.236066.CDS.119

2. UDP-N-acetylmuramoyl-L-alanyl-D-glutamate:meso-2,6-, EC 6.3.2.13
   ATP + UDP-N-acetylmuramoyl-L-alanyl-D-glutamate + meso-2,6-Diaminopimelate → H+ + Phosphate + UDP-N-acetylmuramoyl-L-alanyl-D-gamma-glutamyl-meso-2-6-diaminopimelate + ADP  (cytosol_0)
   Genes: kb|g.236066.CDS.732

3. UDP-N-acetylmuramoyl-L-alanyl-D-glutamyl-meso-2,6-, EC 6.3.2.10
   ATP + UDP-N-acetylmuramoyl-L-alanyl-D-gamma-glutamyl-meso-2-6-diaminopimelate + Ala-Ala → H+ + Phosphate + ADP + UDP-N-acetylmuramoyl-L-alanyl-D-glutamyl-6-carboxy-L-lysyl-D-alanyl- D-alanine  (cytosol_0)
   Genes: kb|g.236066.CDS.138

4. meso-2,6-Diaminoheptanedioate carboxy-lyase, EC 4.1.1.20
   H+ + meso-2,6-Diaminopimelate → CO2 + L-Lysine  (cytosol_0)
   Genes: kb|g.236066.CDS.1044

5. Succinyl-CoA:2,3,4,5-tetrahydropyridine-2,6-dicarboxylate, EC 2.3.1.117
   CoA + N-Succinyl-L-2-amino-6-oxopimelate → Succinyl-CoA + H2O + tetrahydrodipicolinate  (cytosol_0)
   Genes: kb|g.236066.CDS.120

6. rxn03012, EC 3.5.99.-
   L-2-Amino-6-oxopimelate → H+ + H2O + tetrahydrodipicolinate  (cytosol_0)
   Genes: unknown gene

Subsystem: Lysine biosynthesis